Carbon metabolism - Geobacter sp. 60473
KEGG pathway gec01200
Organism: Geobacter sp. 60473 (Prokaryotes > Bacteria > Thermodesulfobacteriota > Geobacter)
Genes are placed on KEGG's reference pathway by orthology. The organism may not use every step.
Only part of this genome's gene assignments is listed here.
Class: Pathway map

[Glycolysis (Embden-Meyerhof pathway), glucose => pyruvate (module M00001, complete in this genome)]
1) alpha-D-Glucose => alpha-D-Glucose 6-phosphate. ATP + alpha-D-Glucose <=> ADP + alpha-D-Glucose 6-phosphate (R01786, EC 2.7.1.2). Catalysed by glucokinase: GEO60473_11330.
2) alpha-D-Glucose 6-phosphate <=> D-Fructose 6-phosphate (R13199, EC 5.3.1.9). Catalysed by glucose-6-phosphate isomerase: GEO60473_15880.
3) D-Fructose 6-phosphate => D-Fructose 1,6-bisphosphate. ATP + D-Fructose 6-phosphate <=> ADP + D-Fructose 1,6-bisphosphate (R00756, EC 2.7.1.11). Catalysed by 6-phosphofructokinase 1: pfkA (GEO60473_15130).
4) D-Fructose 1,6-bisphosphate <=> Glycerone phosphate + D-Glyceraldehyde 3-phosphate (R01068, EC 4.1.2.13). Catalysed by fructose-bisphosphate aldolase, class II: GEO60473_17030.
5) Glycerone phosphate <=> D-Glyceraldehyde 3-phosphate. D-Glyceraldehyde 3-phosphate <=> Glycerone phosphate (R01015, EC 5.3.1.1). Catalysed by triosephosphate isomerase (TIM): tpiA (GEO60473_10610).
6) D-Glyceraldehyde 3-phosphate <=> 3-Phospho-D-glyceroyl phosphate. D-Glyceraldehyde 3-phosphate + Orthophosphate + NAD+ <=> 3-Phospho-D-glyceroyl phosphate + NADH + H+ (R01061, EC 1.2.1.12). Catalysed by glyceraldehyde 3-phosphate dehydrogenase (phosphorylating): gap (GEO60473_10630).
7) 3-Phospho-D-glyceroyl phosphate <=> 3-Phospho-D-glycerate. ATP + 3-Phospho-D-glycerate <=> ADP + 3-Phospho-D-glyceroyl phosphate (R01512, EC 2.7.2.3). Catalysed by phosphoglycerate kinase: pgk (GEO60473_10620).
8) 3-Phospho-D-glycerate <=> 2-Phospho-D-glycerate. 2-Phospho-D-glycerate <=> 3-Phospho-D-glycerate (R01518, EC 5.4.2.11, 5.4.2.12). Catalysed by 2,3-bisphosphoglycerate-dependent phosphoglycerate mutase: gpmA (GEO60473_10460); 2,3-bisphosphoglycerate-independent phosphoglycerate mutase: gpmI (GEO60473_26240); 2,3-bisphosphoglycerate-independent phosphoglycerate mutase: GEO60473_12680.
9) 2-Phospho-D-glycerate <=> Phosphoenolpyruvate. 2-Phospho-D-glycerate <=> Phosphoenolpyruvate + H2O (R00658, EC 4.2.1.11). Catalysed by enolase 1/2/3: eno (GEO60473_06730).
10) Phosphoenolpyruvate => Pyruvate. ATP + Pyruvate <=> ADP + Phosphoenolpyruvate (R00200, EC 2.7.1.40). Catalysed by pyruvate kinase: pyk (GEO60473_27690).

[Pentose phosphate pathway, non-oxidative phase, fructose-6P => ribose-5P (module M00007, complete in this genome)]
1) D-Fructose 6-phosphate + D-Glyceraldehyde 3-phosphate <=> D-Erythrose 4-phosphate + D-Xylulose 5-phosphate. Reaction R01067.
2) D-Erythrose 4-phosphate + D-Fructose 6-phosphate <=> Sedoheptulose 7-phosphate + D-Glyceraldehyde 3-phosphate. Sedoheptulose 7-phosphate + D-Glyceraldehyde 3-phosphate <=> D-Erythrose 4-phosphate + D-Fructose 6-phosphate (R08575, EC 2.2.1.2). Catalysed by transaldolase: fsa (GEO60473_23990).
3) Sedoheptulose 7-phosphate + D-Glyceraldehyde 3-phosphate <=> D-Ribose 5-phosphate + D-Xylulose 5-phosphate. Reaction R01641.
4) D-Xylulose 5-phosphate <=> D-Ribulose 5-phosphate. D-Ribulose 5-phosphate <=> D-Xylulose 5-phosphate (R01529, EC 5.1.3.1). Catalysed by ribulose-phosphate 3-epimerase: rpe (GEO60473_28110).
5) D-Ribulose 5-phosphate <=> D-Ribose 5-phosphate. D-Ribose 5-phosphate <=> D-Ribulose 5-phosphate (R01056, EC 5.3.1.6). Catalysed by ribose 5-phosphate isomerase B: rpiB (GEO60473_10400).

[Pyruvate oxidation, pyruvate => acetyl-CoA (module M00307, complete in this genome)]
1) Pyruvate + Thiamin diphosphate => 2-(alpha-Hydroxyethyl)thiamine diphosphate. Pyruvate + Thiamin diphosphate <=> 2-(alpha-Hydroxyethyl)thiamine diphosphate + CO2 (R00014, EC 1.2.4.1). Catalysed by pyruvate dehydrogenase E1 component subunit alpha: pdhA_1 (GEO60473_02840), pdhA_2 (GEO60473_05270); pyruvate dehydrogenase E1 component subunit beta: GEO60473_05350.
2) 2-(alpha-Hydroxyethyl)thiamine diphosphate + Enzyme N6-(lipoyl)lysine <=> [Dihydrolipoyllysine-residue acetyltransferase] S-acetyldihydrolipoyllysine + Thiamin diphosphate (R03270, EC 1.2.4.1). Catalysed by pyruvate dehydrogenase E1 component subunit alpha: pdhA_1, pdhA_2; pyruvate dehydrogenase E1 component subunit beta: GEO60473_05350.
3) [Dihydrolipoyllysine-residue acetyltransferase] S-acetyldihydrolipoyllysine => Acetyl-CoA + Enzyme N6-(dihydrolipoyl)lysine. Acetyl-CoA + Enzyme N6-(dihydrolipoyl)lysine <=> CoA + [Dihydrolipoyllysine-residue acetyltransferase] S-acetyldihydrolipoyllysine (R02569, EC 2.3.1.12). Catalysed by pyruvate dehydrogenase E2 component (dihydrolipoyllysine-residue acetyltransferase): GEO60473_05360.
Alternative to steps 1-3: Pyruvate => Acetyl-CoA. Pyruvate + CoA + NAD+ <=> Acetyl-CoA + CO2 + NADH + H+ (R00209, EC 1.2.1.104). Catalysed by pyruvate dehydrogenase E1 component subunit alpha: pdhA_1, pdhA_2; pyruvate dehydrogenase E1 component subunit beta: GEO60473_05350; dihydrolipoyl dehydrogenase: lpdA (GEO60473_05240); pyruvate dehydrogenase E2 component (dihydrolipoyllysine-residue acetyltransferase): GEO60473_05360. Alternatively: 2 Reduced ferredoxin + Acetyl-CoA + CO2 + 2 H+ <=> 2 Oxidized ferredoxin + Pyruvate + CoA (R01196, EC 1.2.7.1, 1.2.7.11). Catalysed by 2-oxoglutarate/2-oxoacid ferredoxin oxidoreductase subunit beta: GEO60473_08850; pyruvate-ferredoxin/flavodoxin oxidoreductase: nifJ (GEO60473_29790). Alternatively: Pyruvate + CoA + Oxidized flavodoxin <=> Acetyl-CoA + CO2 + Reduced flavodoxin (R10866, EC 1.2.8.1). Catalysed by pyruvate-ferredoxin/flavodoxin oxidoreductase: nifJ.
4) Enzyme N6-(dihydrolipoyl)lysine => Enzyme N6-(lipoyl)lysine. Enzyme N6-(dihydrolipoyl)lysine + NAD+ <=> Enzyme N6-(lipoyl)lysine + NADH + H+ (R07618, EC 1.8.1.4). Catalysed by dihydrolipoyl dehydrogenase: lpdA.

[Cysteine biosynthesis, serine => cysteine (module M00021, complete in this genome)]
1) L-Serine => O-Acetyl-L-serine. L-Serine + Acetyl-CoA <=> O-Acetyl-L-serine + CoA (R00586, EC 2.3.1.30). Catalysed by serine O-acetyltransferase: cysE (GEO60473_03980).
2) O-Acetyl-L-serine + Hydrogen sulfide => L-Cysteine. O-Acetyl-L-serine + Hydrogen sulfide <=> L-Cysteine + Acetate (R00897, EC 2.5.1.47). Catalysed by cysteine synthase: cysK (GEO60473_34280).

[Citrate cycle, first carbon oxidation, oxaloacetate => 2-oxoglutarate (module M00010, complete in this genome)]
1) Oxaloacetate + Acetyl-CoA <=> Citrate. Reaction R00351.
2) Citrate => Isocitrate. Citrate <=> cis-Aconitate + H2O (R01325, EC 4.2.1.3). Catalysed by aconitate hydratase 2 / 2-methylisocitrate dehydratase: acnB (GEO60473_10930); aconitate hydratase A / 2-methylisocitrate dehydratase: acnA (GEO60473_20430). Then: Isocitrate <=> cis-Aconitate + H2O (R01900, EC 4.2.1.3). Catalysed by aconitate hydratase 2 / 2-methylisocitrate dehydratase: acnB; aconitate hydratase A / 2-methylisocitrate dehydratase: acnA. Alternatively: Citrate <=> Isocitrate (R01324, EC 4.2.1.3). Catalysed by aconitate hydratase 2 / 2-methylisocitrate dehydratase: acnB; aconitate hydratase A / 2-methylisocitrate dehydratase: acnA.
3) Isocitrate => 2-Oxoglutarate. Isocitrate + NADP+ <=> Oxalosuccinate + NADPH + H+ (R01899, EC 1.1.1.42). Catalysed by isocitrate dehydrogenase: GEO60473_08810. Then: Oxalosuccinate <=> 2-Oxoglutarate + CO2 (R00268, EC 1.1.1.42). Catalysed by isocitrate dehydrogenase: GEO60473_08810. Alternatively: Isocitrate + NADP+ <=> 2-Oxoglutarate + CO2 + NADPH + H+ (R00267, EC 1.1.1.42). Catalysed by isocitrate dehydrogenase: GEO60473_08810.

[Reductive citrate cycle (Arnon-Buchanan cycle) (module M00173, partly present)]
1) Acetyl-CoA <=> Pyruvate. Reaction R01196 (GEO60473_08850, nifJ), as in the alternative to steps 1-3 of module M00307. Alternatively: Reaction R10866 (nifJ), as in the alternative to steps 1-3 of module M00307.
2) Pyruvate => Phosphoenolpyruvate. ATP + Pyruvate + H2O <=> AMP + Phosphoenolpyruvate + Orthophosphate (R00199, EC 2.7.9.2). Catalysed by pyruvate, water dikinase: ppsA (GEO60473_20840). Alternatively: ATP + Pyruvate + Orthophosphate <=> AMP + Phosphoenolpyruvate + Diphosphate (R00206, EC 2.7.9.1). Catalysed by pyruvate, orthophosphate dikinase: ppdK (GEO60473_00370).
3) Phosphoenolpyruvate => Oxaloacetate. Reaction R00345.
Alternative to steps 2-3: Pyruvate => Oxaloacetate. ATP + Pyruvate + HCO3- <=> ADP + Orthophosphate + Oxaloacetate (R00344, EC 6.4.1.1). Catalysed by pyruvate carboxylase: GEO60473_05430.
4) Oxaloacetate <=> (S)-Malate. (S)-Malate + NAD+ <=> Oxaloacetate + NADH + H+ (R00342, EC 1.1.1.37). Catalysed by malate dehydrogenase: mdh (GEO60473_08820).
5) (S)-Malate <=> Fumarate. Reaction R01082.
6) Fumarate <=> Succinate. Reaction R02164 or R00402.
7) Succinate <=> Succinyl-CoA. ATP + Succinate + CoA <=> ADP + Orthophosphate + Succinyl-CoA (R00405, EC 6.2.1.5). Catalysed by succinyl-CoA synthetase alpha subunit: sucD (GEO60473_18290); succinyl-CoA synthetase beta subunit: sucC (GEO60473_18300).
8) Succinyl-CoA <=> 2-Oxoglutarate. 2 Reduced ferredoxin + Succinyl-CoA + CO2 + 2 H+ <=> 2 Oxidized ferredoxin + 2-Oxoglutarate + CoA (R01197, EC 1.2.7.11, 1.2.7.3). Catalysed by 2-oxoglutarate/2-oxoacid ferredoxin oxidoreductase subunit beta: GEO60473_08850.
9) 2-Oxoglutarate <=> Isocitrate. Reaction R00267 (GEO60473_08810), as in step 3 of module M00010.
10) Isocitrate => cis-Aconitate. Reaction R01900 (acnB, acnA), as in step 2 of module M00010.
11) cis-Aconitate => Citrate. Reaction R01325 (acnB, acnA), as in step 2 of module M00010.
12) Citrate => (3S)-Citryl-CoA. Reaction R01322.
13) (3S)-Citryl-CoA => Oxaloacetate + Acetyl-CoA. Reaction R00354.

[Glycine cleavage system (module M00621, partly present)]
1) Glycine + Lipoylprotein <=> [Protein]-S8-aminomethyldihydrolipoyllysine + CO2 (R03425, EC 1.4.4.2). Catalysed by glycine cleavage system P protein (glycine dehydrogenase) subunit 1: gcvPA (GEO60473_32440).
2) [Protein]-S8-aminomethyldihydrolipoyllysine + Tetrahydrofolate <=> Dihydrolipoylprotein + 5,10-Methylenetetrahydrofolate + Ammonia (R04125, EC 2.1.2.10). Catalysed by glycine cleavage system T protein (aminomethyltransferase): gcvT (GEO60473_32420).
3) Dihydrolipoylprotein => Lipoylprotein. Dihydrolipoylprotein + NAD+ <=> Lipoylprotein + NADH + H+ (R03815, EC 1.8.1.4). Catalysed by dihydrolipoyl dehydrogenase: lpdA.
4) From the substrate of step 2: Glycine + Tetrahydrofolate => Ammonia + 5,10-Methylenetetrahydrofolate. Glycine + Tetrahydrofolate + NAD+ <=> 5,10-Methylenetetrahydrofolate + Ammonia + CO2 + NADH + H+ (R01221, EC 1.4.1.27). Catalysed by glycine cleavage system P protein (glycine dehydrogenase) subunit 1: gcvPA; dihydrolipoyl dehydrogenase: lpdA; glycine cleavage system T protein (aminomethyltransferase): gcvT; glycine cleavage system H protein: gcvH_1 (GEO60473_14640), gcvH_2 (GEO60473_32430).

[Further reactions]
Acetyl-CoA => Malonyl-CoA. ATP + Acetyl-CoA + HCO3- <=> ADP + Orthophosphate + Malonyl-CoA (R00742, EC 6.4.1.2). Catalysed by acetyl-CoA carboxylase, biotin carboxylase subunit: accC (GEO60473_14650); acetyl-CoA carboxylase carboxyl transferase subunit beta: accD (GEO60473_05970); acetyl-CoA carboxylase biotin carboxyl carrier protein: accB (GEO60473_14660).
(S)-Methylmalonyl-CoA => (R)-Methylmalonyl-CoA. (R)-Methylmalonyl-CoA <=> (S)-Methylmalonyl-CoA (R02765, EC 5.1.99.1). Catalysed by methylmalonyl-CoA/ethylmalonyl-CoA epimerase: mce (GEO60473_27280).
(2S)-Ethylmalonyl-CoA <=> (2R)-Ethylmalonyl-CoA (R09979, EC 5.1.99.1). Catalysed by methylmalonyl-CoA/ethylmalonyl-CoA epimerase: mce.
D-Erythrose 4-phosphate + Glycerone phosphate => Sedoheptulose 1,7-bisphosphate. Sedoheptulose 1,7-bisphosphate <=> Glycerone phosphate + D-Erythrose 4-phosphate (R01829, EC 4.1.2.13). Catalysed by fructose-bisphosphate aldolase, class II: GEO60473_17030.
Hydroxypyruvate => D-Glycerate. D-Glycerate + NAD+ <=> Hydroxypyruvate + NADH + H+ (R01388, EC 1.1.1.29). Catalysed by glycerate dehydrogenase: GEO60473_11040.
Coenzyme M 7-mercaptoheptanoylthreonine-phosphate heterodisulfide => Coenzyme B + Coenzyme M. Coenzyme B + Coenzyme M + 2 Oxidized ferredoxin <=> Coenzyme M 7-mercaptoheptanoylthreonine-phosphate heterodisulfide + 2 Reduced ferredoxin + 2 H+ (R11931, EC 1.8.7.3). Catalysed by heterodisulfide reductase subunit A2: GEO60473_29720; heterodisulfide reductase subunit B2: GEO60473_29730.
Coenzyme M 7-mercaptoheptanoylthreonine-phosphate heterodisulfide => Coenzyme B + Coenzyme M. Coenzyme B + Coenzyme M + 2 Coenzyme F420 + 2 Reduced ferredoxin + 2 H+ <=> Coenzyme M 7-mercaptoheptanoylthreonine-phosphate heterodisulfide + 2 Reduced coenzyme F420 + 2 Oxidized ferredoxin (R11928, EC 1.8.98.4). Catalysed by heterodisulfide reductase subunit A2: GEO60473_29720; heterodisulfide reductase subunit B2: GEO60473_29730.
Coenzyme M 7-mercaptoheptanoylthreonine-phosphate heterodisulfide => Coenzyme B + Coenzyme M. Coenzyme B + Coenzyme M + 2 Reduced ferredoxin + 2 H+ <=> Coenzyme M 7-mercaptoheptanoylthreonine-phosphate heterodisulfide + 2 Oxidized ferredoxin + 2 Hydrogen (R11943, EC 1.8.98.5). Catalysed by heterodisulfide reductase subunit A2: GEO60473_29720; heterodisulfide reductase subunit B2: GEO60473_29730; F420-non-reducing hydrogenase large subunit: GEO60473_05520; F420-non-reducing hydrogenase small subunit: GEO60473_05530.
Coenzyme M 7-mercaptoheptanoylthreonine-phosphate heterodisulfide => Coenzyme B + Coenzyme M. Coenzyme B + Coenzyme M + 2 Reduced ferredoxin + 2 CO2 + 2 H+ <=> Coenzyme M 7-mercaptoheptanoylthreonine-phosphate heterodisulfide + 2 Oxidized ferredoxin + 2 Formate (R11944, EC 1.8.98.6). Catalysed by heterodisulfide reductase subunit A2: GEO60473_29720; heterodisulfide reductase subunit B2: GEO60473_29730.
Acetyl phosphate <=> Acetyl-CoA. Acetyl-CoA + Orthophosphate <=> CoA + Acetyl phosphate (R00230, EC 2.3.1.8). Catalysed by phosphate acetyltransferase: pta (GEO60473_02150).
CO2 <=> CO. CO + H2O + 2 Oxidized ferredoxin <=> CO2 + 2 Reduced ferredoxin + 2 H+ (R07157, EC 1.2.7.4). Catalysed by anaerobic carbon-monoxide dehydrogenase catalytic subunit: cooS (GEO60473_15420).
CO2 => Formate. Formate + NADP+ <=> CO2 + NADPH + H+ (R00134, EC 1.17.1.10). Catalysed by formate dehydrogenase (NADP+) alpha subunit: GEO60473_34020.
3-Phospho-D-glycerate => 3-Phosphonooxypyruvate. 3-Phospho-D-glycerate + NAD+ <=> 3-Phosphonooxypyruvate + NADH + H+ (R01513, EC 1.1.1.95). Catalysed by D-3-phosphoglycerate dehydrogenase / 2-oxoglutarate reductase: serA (GEO60473_16980).
(Z)-But-2-ene-1,2,3-tricarboxylate <=> (2S,3R)-3-Hydroxybutane-1,2,3-tricarboxylate. (2S,3R)-3-Hydroxybutane-1,2,3-tricarboxylate <=> (Z)-But-2-ene-1,2,3-tricarboxylate + H2O (R04425, EC 4.2.1.99). Catalysed by aconitate hydratase 2 / 2-methylisocitrate dehydratase: acnB; aconitate hydratase A / 2-methylisocitrate dehydratase: acnA.
2-Oxoglutarate => Succinyl-CoA. 2-Oxoglutarate + CoA + NAD+ <=> Succinyl-CoA + CO2 + NADH + H+ (R08549, EC 1.2.1.105). Catalysed by dihydrolipoyl dehydrogenase: lpdA; 2-oxoglutarate dehydrogenase E2 component (dihydrolipoamide succinyltransferase): odhB (GEO60473_05220).
alpha-D-Glucose 6-phosphate <=> beta-D-Fructose 6-phosphate (R02740, EC 5.3.1.9). Catalysed by glucose-6-phosphate isomerase: GEO60473_15880.
L-Serine => Ammonia + Pyruvate. L-Serine <=> Pyruvate + Ammonia (R00220, EC 4.3.1.19). Catalysed by threonine dehydratase: ilvA (GEO60473_33790).
Formate => CO2. Formate + NAD+ <=> H+ + CO2 + NADH (R00519, EC 1.17.1.9). Catalysed by formate dehydrogenase major subunit: fdnG (GEO60473_21080).

[Modules complete in this genome]
Cysteine biosynthesis, serine => cysteine (M00021)
Citrate cycle, first carbon oxidation, oxaloacetate => 2-oxoglutarate (M00010)
Citrate cycle, second carbon oxidation, 2-oxoglutarate => oxaloacetate (M00011)
Glycolysis, core module involving three-carbon compounds (M00002)
Glycolysis (Embden-Meyerhof pathway), glucose => pyruvate (M00001)
Pentose phosphate pathway, non-oxidative phase, fructose-6P => ribose-5P (M00007)
Phosphate acetyltransferase-acetate kinase pathway, acetyl-CoA => acetate (M00579)
Pyruvate oxidation, pyruvate => acetyl-CoA (M00307)
CAM (Crassulacean acid metabolism), light (M00169)
